# Cysteine and methionine metabolism - Serratia sp. NGAS9
KEGG pathway sern00270
Organism: Serratia sp. NGAS9 (Prokaryotes > Bacteria > Enterobacteria > Serratia)
Projected from a reference pathway through KEGG orthologs, so not all of it need apply to this organism.
Only part of this genome's gene assignments is listed here.
Class: Metabolism > Amino acid metabolism

[Methionine biosynthesis, aspartate => homoserine => methionine (module M00017, complete in this genome)]
Step 1: L-Aspartate => 4-Phospho-L-aspartate. ATP + L-Aspartate <=> ADP + 4-Phospho-L-aspartate (R00480, EC 2.7.2.4). Catalysed by aspartate kinase: lysC (GUC32_22180); bifunctional aspartokinase / homoserine dehydrogenase 1: thrA (GUC32_03090).
Step 2: 4-Phospho-L-aspartate => L-Aspartate 4-semialdehyde. L-Aspartate 4-semialdehyde + Orthophosphate + NADP+ <=> 4-Phospho-L-aspartate + NADPH + H+ (R02291, EC 1.2.1.11). Catalysed by aspartate-semialdehyde dehydrogenase: asd (GUC32_22995).
Step 3: L-Aspartate 4-semialdehyde <=> L-Homoserine. L-Homoserine + NAD+ <=> L-Aspartate 4-semialdehyde + NADH + H+ (R01773, EC 1.1.1.3). Catalysed by bifunctional aspartokinase / homoserine dehydrogenase 1: thrA. Alternatively: L-Homoserine + NADP+ <=> L-Aspartate 4-semialdehyde + NADPH + H+ (R01775, EC 1.1.1.3). Catalysed by bifunctional aspartokinase / homoserine dehydrogenase 1: thrA.
Step 4: L-Homoserine <=> O-Succinyl-L-homoserine. Succinyl-CoA + L-Homoserine <=> CoA + O-Succinyl-L-homoserine (R01777, EC 2.3.1.46). Catalysed by homoserine O-succinyltransferase/O-acetyltransferase: metA (GUC32_22280).
Step 5: O-Succinyl-L-homoserine => L-Cystathionine. O-Succinyl-L-homoserine + L-Cysteine <=> L-Cystathionine + Succinate (R03260, EC 2.5.1.48). Catalysed by cystathionine gamma-synthase: metB (GUC32_23605).
Step 6: From the product of step 3: L-Homoserine => O-Phospho-L-homoserine. ATP + L-Homoserine <=> ADP + O-Phospho-L-homoserine (R01771, EC 2.7.1.39). Catalysed by homoserine kinase: thrB (GUC32_03095).
Step 7: O-Phospho-L-homoserine => L-Cystathionine. Reaction R13363.
Step 8: L-Cystathionine => L-Homocysteine. L-Cystathionine + H2O <=> L-Homocysteine + Ammonia + Pyruvate (R01286, EC 4.4.1.13). Catalysed by cysteine-S-conjugate beta-lyase: metC (GUC32_20920); cysteine-S-conjugate beta-lyase: GUC32_22585.
Step 9: L-Homocysteine => L-Methionine. 5-Methyltetrahydrofolate + L-Homocysteine <=> Tetrahydrofolate + L-Methionine (R00946, EC 2.1.1.13). Catalysed by 5-methyltetrahydrofolate--homocysteine methyltransferase: metH (GUC32_22235).

[Methionine salvage pathway (module M00034, complete in this genome)]
Step 1: L-Methionine => S-Adenosyl-L-methionine. Orthophosphate + Diphosphate + S-Adenosyl-L-methionine <=> ATP + L-Methionine + H2O (R00177, EC 2.5.1.6). Catalysed by S-adenosylmethionine synthetase: metK (GUC32_20455).
Step 2: S-Adenosyl-L-methionine => S-Adenosylmethioninamine. S-Adenosyl-L-methionine + H+ <=> S-Adenosylmethioninamine + CO2 (R00178, EC 4.1.1.50). Catalysed by S-adenosylmethionine decarboxylase: speD (GUC32_20590).
Step 3: S-Adenosylmethioninamine => 5'-Methylthioadenosine. S-Adenosylmethioninamine + Putrescine <=> 5'-Methylthioadenosine + Spermidine (R01920, EC 2.5.1.16). Catalysed by spermidine synthase: speE (GUC32_20585).
Step 4: 5'-Methylthioadenosine => 5-Methylthio-D-ribose. 5'-Methylthioadenosine + H2O <=> Adenine + 5-Methylthio-D-ribose (R01401, EC 3.2.2.9). Catalysed by adenosylhomocysteine nucleosidase: mtnN (GUC32_03600).
Step 5: 5-Methylthio-D-ribose => S-Methyl-5-thio-D-ribose 1-phosphate. Reaction R04143.
Step 6: S-Methyl-5-thio-D-ribose 1-phosphate <=> S-Methyl-5-thio-D-ribulose 1-phosphate (R04420, EC 5.3.1.23). Catalysed by methylthioribose-1-phosphate isomerase: mtnA (GUC32_04130).
Step 7: S-Methyl-5-thio-D-ribulose 1-phosphate => 2,3-Diketo-5-methylthiopentyl-1-phosphate. S-Methyl-5-thio-D-ribulose 1-phosphate <=> 2,3-Diketo-5-methylthiopentyl-1-phosphate + H2O (R07392, EC 4.2.1.109). Catalysed by methylthioribulose-1-phosphate dehydratase: GUC32_04115.
Step 8: 2,3-Diketo-5-methylthiopentyl-1-phosphate => 2-Hydroxy-3-keto-5-methylthiopentenyl-1-phosphate. Reaction R07393.
Step 9: 2-Hydroxy-3-keto-5-methylthiopentenyl-1-phosphate => 1,2-Dihydroxy-5-(methylthio)pent-1-en-3-one. Reaction R07394.
* Alternative to steps 8-9: 2,3-Diketo-5-methylthiopentyl-1-phosphate => 1,2-Dihydroxy-5-(methylthio)pent-1-en-3-one. 2,3-Diketo-5-methylthiopentyl-1-phosphate + H2O <=> 1,2-Dihydroxy-5-(methylthio)pent-1-en-3-one + Orthophosphate (R07395, EC 3.1.3.77). Catalysed by enolase-phosphatase E1: mtnC (GUC32_04120).
Step 10: 1,2-Dihydroxy-5-(methylthio)pent-1-en-3-one => 4-Methylthio-2-oxobutanoic acid. Reaction R07364.
Step 11: 4-Methylthio-2-oxobutanoic acid => L-Methionine. Reaction R07396 or R12507.

[Cysteine biosynthesis, serine => cysteine (module M00021, complete in this genome)]
Step 1: L-Serine <=> O-Acetyl-L-serine. L-Serine + Acetyl-CoA <=> O-Acetyl-L-serine + CoA (R00586, EC 2.3.1.30). Catalysed by serine O-acetyltransferase: cysE (GUC32_23750).
Step 2: O-Acetyl-L-serine + Hydrogen sulfide => L-Cysteine. O-Acetyl-L-serine + Hydrogen sulfide <=> L-Cysteine + Acetate (R00897, EC 2.5.1.47). Catalysed by cysteine synthase: GUC32_04875, cysK (GUC32_17735).

[Further reactions]
* S-Adenosyl-L-homocysteine => S-Ribosyl-L-homocysteine. S-Adenosyl-L-homocysteine + H2O <=> S-Ribosyl-L-homocysteine + Adenine (R00194, EC 3.2.2.9). Catalysed by adenosylhomocysteine nucleosidase: mtnN.
* L-Homocysteine => L-Methionine. S-Methyl-L-methionine + L-Homocysteine <=> 2 L-Methionine (R11063, EC 2.1.1.10). Catalysed by homocysteine S-methyltransferase: mmuM (GUC32_17855).
* L-Homoserine => O-Acetyl-L-homoserine. Acetyl-CoA + L-Homoserine <=> CoA + O-Acetyl-L-homoserine (R01776, EC 2.3.1.31). Catalysed by homoserine O-succinyltransferase/O-acetyltransferase: metA.
* O-Acetyl-L-homoserine => L-Homocysteine. O-Acetyl-L-homoserine + Thiosulfate + Thioredoxin + H+ <=> L-Homocysteine + Sulfite + Thioredoxin disulfide + Acetate (R02026). Catalysed by cystathionine gamma-synthase: metB.
* O-Acetyl-L-homoserine => L-Cystathionine. O-Acetyl-L-homoserine + L-Cysteine <=> L-Cystathionine + Acetate (R03217, EC 2.5.1.48). Catalysed by cystathionine gamma-synthase: metB.
* O-Succinyl-L-homoserine => 2-Oxobutanoate. O-Succinyl-L-homoserine + H2O <=> 2-Oxobutanoate + Succinate + Ammonia (R00999, EC 2.5.1.48). Catalysed by cystathionine gamma-synthase: metB.
* (S)-2-Aminobutanoate => gamma-L-Glutamyl-L-2-aminobutyrate. ATP + L-Glutamate + (S)-2-Aminobutanoate <=> ADP + Orthophosphate + gamma-L-Glutamyl-L-2-aminobutyrate (R10993, EC 6.3.2.2). Catalysed by glutamate---cysteine ligase: gshA (GUC32_03905).
* O-Succinyl-L-homoserine => L-Homocysteine. O-Succinyl-L-homoserine + Hydrogen sulfide <=> L-Homocysteine + Succinate (R01288, EC 2.5.1.48). Catalysed by cystathionine gamma-synthase: metB.
* L-Cysteine <=> Pyruvate. L-Cysteine + H2O <=> Hydrogen sulfide + Pyruvate + Ammonia (R00782, EC 4.4.1.13). Catalysed by cysteine-S-conjugate beta-lyase: metC; cysteine-S-conjugate beta-lyase: GUC32_22585.
* Mercaptopyruvate => Pyruvate. Mercaptopyruvate + Thioredoxin <=> Hydrogen sulfide + Pyruvate + Thioredoxin disulfide (R03105, EC 2.8.1.2). Catalysed by thiosulfate/3-mercaptopyruvate sulfurtransferase: sseA (GUC32_06680).
* L-Cystine => Thiocysteine. L-Cystine + H2O <=> Pyruvate + Ammonia + Thiocysteine (R02408, EC 4.4.1.13). Catalysed by cysteine-S-conjugate beta-lyase: metC; cysteine-S-conjugate beta-lyase: GUC32_22585.
* O-Phospho-L-serine <=> 3-Phosphonooxypyruvate. O-Phospho-L-serine + 2-Oxoglutarate <=> 3-Phosphonooxypyruvate + L-Glutamate (R04173, EC 2.6.1.52). Catalysed by phosphoserine aminotransferase: serC (GUC32_08395).
* 3-Phosphonooxypyruvate <=> 3-Phospho-D-glycerate. 3-Phospho-D-glycerate + NAD+ <=> 3-Phosphonooxypyruvate + NADH + H+ (R01513, EC 1.1.1.95). Catalysed by D-3-phosphoglycerate dehydrogenase / 2-oxoglutarate reductase: serA (GUC32_20180).
* O-Phospho-L-serine => L-Cysteine. O-Phospho-L-serine + Hydrogen sulfide <=> L-Cysteine + Orthophosphate (R07274, EC 2.5.1.47). Catalysed by cysteine synthase: GUC32_04875, cysK.
* O-Acetyl-L-serine => S-Sulfo-L-cysteine. O-Acetyl-L-serine + Thiosulfate <=> S-Sulfo-L-cysteine + Acetate (R03132, EC 2.5.1.144). Catalysed by S-sulfo-L-cysteine synthase (O-acetyl-L-serine-dependent): cysM (GUC32_17765).
* (2R)-3-Sulfolactate <=> 3-Sulfopyruvate. (2R)-3-Sulfolactate + NAD+ <=> 3-Sulfopyruvate + NADH + H+ (R07136, EC 1.1.1.37). Catalysed by malate dehydrogenase: mdh (GUC32_01975).

[Modules complete in this genome]
* Cysteine biosynthesis, serine => cysteine (M00021)
* Methionine salvage pathway (M00034)
* Methionine biosynthesis, aspartate => homoserine => methionine (M00017)
